GCA_009680455.1 (dienerlab/2026_strain_course): mupirocin biosynthesis
Organism: an organism or community that the file does not name
3 reactions and 3 genes.

1. Malonyl-CoA:[acyl-carrier-protein] S-malonyltransferase, EC 2.3.1.85, 2.3.1.86
   Malonyl-CoA + ACP => CoA + Malonyl-acyl-carrierprotein-  (cytosol)
   Genes: WKRD01000006_1_18 or WKRD01000008_1_60

2. malonyl-[acyl-carrier-protein] carboxy-lyase, EC 2.3.1.-, 2.3.1.41, 4.1.1.-
   H+ + Malonyl-acyl-carrierprotein- => CO2 + Acetyl-ACP  (cytosol)

3. dTDP-4-amino-4,6-dideoxy-D-glucose acetyltransferase, EC 4.6.1.12
   Acetyl-CoA + dTDP-4-amino-4,6-dideoxy-D-galactose => H+ + CoA + dTDP-4-acetamido-4,6-dideoxy-D-galactose  (cytosol)
   Genes: WKRD01000012_1_14

Genes: WKRD01000006_1_18, WKRD01000008_1_60, WKRD01000012_1_14